Pathway: Cyanoamino acid metabolism - Riemerella anatipestifer RA-CH-2
KEGG pathway rae00460
Organism: Riemerella anatipestifer RA-CH-2 (Prokaryotes > Bacteria > Bacteroidota > Riemerella)
Genes are placed on KEGG's reference pathway by orthology. The organism may not use every step.
Class: Metabolism > Metabolism of other amino acids

Reactions
- L-Asparagine => L-Aspartate. L-Asparagine + H2O <=> L-Aspartate + Ammonia (R00485, EC 3.5.1.1). Catalysed by L-asparaginase: G148_1171.
- 3-Cyano-L-alanine => gamma-Glutamyl-beta-cyanoalanine. 3-Cyano-L-alanine + L-Glutamate <=> gamma-Glutamyl-beta-cyanoalanine + H2O (R03970, EC 2.3.2.2). Catalysed by gamma-glutamyltranspeptidase / glutathione hydrolase: G148_1398.
- 3-Aminopropiononitrile => gamma-Glutamyl-beta-aminopropiononitrile. 3-Aminopropiononitrile + L-Glutamate <=> gamma-Glutamyl-beta-aminopropiononitrile + H2O (R03971, EC 2.3.2.2). Catalysed by gamma-glutamyltranspeptidase / glutathione hydrolase: G148_1398.
- Glycine <=> L-Serine. 5,10-Methylenetetrahydrofolate + Glycine + H2O <=> Tetrahydrofolate + L-Serine (R00945, EC 2.1.2.1). Catalysed by glycine hydroxymethyltransferase: G148_0860.

Compounds on the reference map, across all species
Ammonia; Glycine; L-Aspartate; L-Serine; L-Phenylalanine; L-Tyrosine; L-Cysteine; L-Asparagine; L-Valine; Glutamate; L-Isoleucine; Formamide; Mandelonitrile; Prunasin; Hydrogen cyanide; Alanine; Linamarin; 3-Cyano-L-alanine; Acetone cyanohydrin; N-Hydroxy-L-tyrosine; (E)-2-Methylpropanal oxime; (S)-4-Hydroxymandelonitrile; (E)-4-Hydroxyphenylacetaldoxime; Dhurrin; 3-Aminopropiononitrile; gamma-Glutamyl-beta-cyanoalanine; alpha-Aminopropiononitrile; gamma-Amino-gamma-cyanobutanoate; gamma-Glutamyl-beta-aminopropiononitrile; Amygdalin; Lotaustralin; N,N-Dihydroxy-L-tyrosine; Phenylacetonitrile; (Z)-Phenylacetaldehyde oxime; (2R)-2-Hydroxy-2-methylbutanenitrile; (E)-2-Methylbutanal oxime; N-Hydroxy-L-phenylalanine; (E)-Phenylacetaldoxime; N,N-Dihydroxy-L-phenylalanine; N-Hydroxy-L-isoleucine; N,N-Dihydroxy-L-isoleucine; (Z)-2-Methylbutanal oxime; N-Hydroxy-L-valine; N,N-Dihydroxy-L-valine; (Z)-2-Methylpropanal oxime

Related pathways
- Alanine, aspartate and glutamate metabolism; Glycine, serine and threonine metabolism; Cysteine and methionine metabolism; Valine, leucine and isoleucine biosynthesis; Tyrosine metabolism; Phenylalanine metabolism; beta-Alanine metabolism; Selenocompound metabolism; D-Amino acid metabolism; Glutathione metabolism; Nitrogen metabolism
